Cobalamin transport and metabolism - Thermococcus sp. 4557
KEGG pathway the04980
Organism: Thermococcus sp. 4557 (Prokaryotes > Archaea > Methanobacteriota > Thermococcus)
The steps and any description are KEGG's general ones. This genome's genes are matched to them by orthology.
Class: Organismal Systems > Digestive system

Interactions and regulation (reference wiring, genes placed by orthology)
* GQS_01820 [MMAB] activates Cob(II)alamin by binding.
* Cobamide coenzyme binds GQS_10185 [MMAA].

Genes
* GQS_01820: cobalamin adenosyltransferase [K00798; EC 2.5.1.17]
* GQS_10185: lysine/arginine/ornithine transport system kinase [K07588; EC 3.6.5.-]
